2702.99 (emmamglass/Gardnerella_Pangenome): Pentose phosphate pathway
Organism: Gardnerella vaginalis
13 reactions and 16 genes.
The model file names no subsystems; reactions are grouped by the subsystem or pathway that their identifiers have in BiGG, VMH, KEGG or MetaCyc, so a group may be only a fragment of its pathway.
Gene identifiers with a prefix, such as stur:STURON_00823, appear to be sequence matches in KEGG and can belong to other species.

- Ribose 1-phosphate ⇌ alpha-D-Ribose 5-phosphate in the cytosol. Phosphoglucomutase (EC 5.4.2.2, 5.4.2.7), encoded by stur:STURON_00823 or gva:HMPREF0424_0298.
- D-Xylulose5-phosphate + alpha-D-Ribose 5-phosphate ⇌ Glyceraldehyde3-phosphate + Sedoheptulose7-phosphate in the cytosol. Transketolase (EC 2.2.1.1), encoded by apv:Apar_0129 or gva:HMPREF0424_0902.
- D-Xylulose5-phosphate + D-Erythrose4-phosphate ⇌ Glyceraldehyde3-phosphate + 6-O-phosphonato-beta-D-fructofuranose in the cytosol. D-Fructose 6-phosphate:D-glyceraldehyde-3-phosphate glycolaldehyde transferase (EC 2.2.1.1), encoded by apv:Apar_0129 or gva:HMPREF0424_0902.
- Glyceraldehyde3-phosphate + Sedoheptulose7-phosphate ⇌ D-fructose-6-phosphate + D-Erythrose4-phosphate in the cytosol. Transaldolase (EC 2.2.1.2), encoded by gvg:HMPREF0421_20790.
- ATP + D-Ribose ⇌ ADP + H+ + ribose-5-phosphate in the cytosol. Ribokinase (EC 2.7.1.15), encoded by phau:PH4a_17015 or gvh:HMPREF9231_0377.
- ATP + ribose-5-phosphate ⇌ AMP + H+ + PRPP in the cytosol. 5-phosphoribose pyrophosphorylase (EC 2.7.6.1), encoded by gvh:HMPREF9231_0708 or gvh:HMPREF9231_0378.
- ribose-5-phosphate ⇌ D-Ribulose5-phosphate in the cytosol. 5-phosphoribose isomerase (EC 5.3.1.6), encoded by gvh:HMPREF9231_1170.
- 6-Phospho-D-gluconate + NADP ⇌ NADPH + CO2 + D-Ribulose5-phosphate in the cytosol. Phosphogluconate Dehydrogenase (Decarboxylating) (EC 1.1.1.351, 1.1.1.44), encoded by gvg:HMPREF0421_21329 or snu:SPNA45_01674.
- D-Ribulose5-phosphate ⇌ D-Xylulose5-phosphate in the cytosol. Erythrose-4-Phosphate Epimerase (EC 5.1.3.1), encoded by gvh:HMPREF9231_0758.
- Phosphate + D-Xylulose5-phosphate → H2O + Glyceraldehyde3-phosphate + Acetylphosphate in the cytosol. D-Xylulose 5-Phosphate D-Glyceraldehyde-3-Phosphate-Lyase (Adding Phosphate; Acetyl-Phosphate-Forming) (EC 4.1.2.22, 4.1.2.9), encoded by gvg:HMPREF0421_20576.
- deoxyribose-5-phosphate + ADP + H+ ⇌ Thyminose + ATP in the cytosol. Deoxyribokinase (EC 2.7.1.15), encoded by phau:PH4a_17015 or gvh:HMPREF9231_0377.
- NADP + beta-D-Glucose 6-phosphate ⇌ 6-phospho-D-glucono-1-5-lactone + NADPH + H+ in the cytosol. 6-phosphoglucose dehydrogenase (EC 1.1.1.49), encoded by gvg:HMPREF0421_21326.
- H2O + 6-phospho-D-glucono-1-5-lactone ⇌ H+ + 6-Phospho-D-gluconate in the cytosol. 6-Phosphogluconolactonase (EC 3.1.1.31), encoded by gvg:HMPREF0421_21328.

Genes: gvh:HMPREF9231_0708, gvh:HMPREF9231_0378, apv:Apar_0129, gva:HMPREF0424_0902, gvh:HMPREF9231_1170, stur:STURON_00823, gva:HMPREF0424_0298, phau:PH4a_17015, gvh:HMPREF9231_0377, gvg:HMPREF0421_21329, snu:SPNA45_01674, gvg:HMPREF0421_21326, gvg:HMPREF0421_20790, gvh:HMPREF9231_0758, gvg:HMPREF0421_20576, gvg:HMPREF0421_21328